A KEGG organism pathway
Organism: Corynebacterium pseudotuberculosis 42/02-A (Prokaryotes > Bacteria > Actinomycetota > Corynebacterium)
Genes are placed on KEGG's reference pathway by orthology. The organism may not use every step.

Reactions
* 5-Oxopentanoate <=> Glutarate. 5-Oxopentanoate + NAD+ + H2O <=> Glutarate + NADH + H+ (R02401, EC 1.2.1.20). Catalysed by succinate-semialdehyde dehydrogenase / glutarate-semialdehyde dehydrogenase: gabD (Cp4202_0633), Cp4202_1926.
* Enzyme N6-(dihydrolipoyl)lysine => Enzyme N6-(lipoyl)lysine. Enzyme N6-(dihydrolipoyl)lysine + NAD+ <=> Enzyme N6-(lipoyl)lysine + NADH + H+ (R07618, EC 1.8.1.4). Catalysed by dihydrolipoyl dehydrogenase: lpd (Cp4202_0237).

This pathway is Lysine degradation - Corynebacterium pseudotuberculosis 42/02-A.
KEGG pathway cos00310
Class: Metabolism > Amino acid metabolism
